One subsystem of Path2Models BMID000000141830, a genome-scale metabolic model of Rickettsia japonica (strain ATCC VR-1363 / YH): 10 reactions and 5 genes.
The model assigns no subsystems; reactions are grouped by the KEGG pathway of their KEGG reaction, so a group may be only a fragment of its pathway. Arrows are two-way because the pipeline did not curate directions.

1. Biotinyl-5'-AMP:apo-[carboxylase] ligase (AMP-forming), EC 6.3.4.10, 6.3.4.11, 6.3.4.15, 6.3.4.9
   H(+) + AMP + Holo-[carboxylase] ⇌ biotinyl-5'-AMP + Apo-[carboxylase]  (intracellular)
   Genes: RJP_RS03600 [RJP_0524]

2. biotin:CoA ligase (AMP-forming), EC 6.2.1.11, 6.3.4.10, 6.3.4.11, 6.3.4.15, 6.3.4.9
   H(+) + ATP + biotin ⇌ diphosphate(3-) + biotinyl-5'-AMP  (intracellular)
   Genes: RJP_RS03600 [RJP_0524]

3. 3-hydroxyglutaryl-[acp]-methyl-ester:NADP+ oxidoreductase, EC 1.1.1.100
   H(+) + NADPH + 3-Ketoglutaryl-[acp] methyl ester ⇌ NADP(+) + 3-Hydroxyglutaryl-[acp] methyl ester  (intracellular)
   Genes: fabG [RJP_0872]

4. 3-hydroxyglutaryl-[acp]-methyl-ester hydro-lyase, EC 4.2.1.59
   H2O + Enoylglutaryl-[acp] methyl ester ⇌ 3-Hydroxyglutaryl-[acp] methyl ester  (intracellular)
   Genes: fabZ [RJP_0008]

5. glutaryl-[acp]-methyl-ester:NADP+ oxidoreductase, EC 1.3.1.10
   H(+) + NADPH + Enoylglutaryl-[acp] methyl ester ⇌ NADP(+) + Glutaryl-[acp] methyl ester  (intracellular)
   Genes: fabI [RJP_0389]

6. glutaryl-[acp]-methyl-ester:malonyl-[acyl-carrier protein] C-acyltransferase (decarboxylating), EC 2.3.1.179, 2.3.1.41
   CO(2) + holo-[acyl-carrier protein] + 3-Ketopimeloyl-[acp] methyl ester ⇌ carboxyacetyl-[acyl-carrier protein] + Glutaryl-[acp] methyl ester  (intracellular)
   Genes: fabF [RJP_0874]

7. malonyl-[acyl-carrier protein]-methyl-ester:malonyl-[acyl-carrier protein] C-acyltransferase, EC 2.3.1.179, 2.3.1.41
   CO(2) + holo-[acyl-carrier protein] + 3-Ketoglutaryl-[acp] methyl ester ⇌ carboxyacetyl-[acyl-carrier protein] + Malonyl-[acp] methyl ester  (intracellular)
   Genes: fabF [RJP_0874]

8. 3-hydroxypimeloyl-[acp]-methyl-ester:NADP+ oxidoreductase, EC 1.1.1.100
   H(+) + NADPH + 3-Ketopimeloyl-[acp] methyl ester ⇌ NADP(+) + 3-Hydroxypimeloyl-[acp] methyl ester  (intracellular)
   Genes: fabG [RJP_0872]

9. 3-hydroxypimeloyl-[acp]-methyl-ester hydro-lyase, EC 4.2.1.59
   H2O + Enoylpimeloyl-[acp] methyl ester ⇌ 3-Hydroxypimeloyl-[acp] methyl ester  (intracellular)
   Genes: fabZ [RJP_0008]

10. pimelyl-[acyl-carrier protein]-methyl-ester:NADP+ oxidoreductase, EC 1.3.1.10
   H(+) + NADPH + Enoylpimeloyl-[acp] methyl ester ⇌ Pimelyl-[acyl-carrier protein] methyl ester + NADP(+)  (intracellular)
   Genes: fabI [RJP_0389]

Genes: RJP_RS03600, fabG, fabZ, fabI, fabF

Subsystem: Biotin metabolism